One subsystem of SGB_006 (petemeng/metagenomics-best-practices), a genome-scale metabolic model of an organism or community that the file does not name: 4 reactions and 2 genes.

1. 10-Formyltetrahydrofolate amidohydrolase, EC 3.5.1.10
   H2O + 10-Formyltetrahydrofolate => H+ + Formate + Tetrahydrofolate  (cytosol)
   Genes: SGB_006__k141_38720_9

2. formaldehyde thf binding
   Formaldehyde + Tetrahydrofolate => H2O + 5-10-Methylenetetrahydrofolate  (cytosol)

3. 5,10-methylenetetrahydrofolate:NADP+ oxidoreductase, EC 1.5.1.5
   NADP + 5-10-Methylenetetrahydrofolate <=> NADPH + 5-10-Methenyltetrahydrofolate  (cytosol)
   Genes: SGB_006__k141_954_12

4. 5,10-Methenyltetrahydrofolate 5-hydrolase(decyclizing), EC 3.5.4.9
   H2O + 5-10-Methenyltetrahydrofolate <=> H+ + 10-Formyltetrahydrofolate  (cytosol)
   Genes: SGB_006__k141_954_12

Subsystem: formaldehyde oxidation VII (THF pathway)